One subsystem of bin14.mdl (vicru93/Community-scale-metabolic-modelling-in-AD), a genome-scale metabolic model of an organism or community that the file does not name: 13 reactions and 36 genes.
The model file names no subsystems; reactions are grouped by the subsystem or pathway that their identifiers have in BiGG, VMH, KEGG or MetaCyc, so a group may be only a fragment of its pathway.

- NADP + 2,3-Dihydroxy-3-methylvalerate <-> NADPH + H+ + (R)-3-Hydroxy-3-methyl-2-oxopentanoate in the cytosol. (R)-2,3-Dihydroxy-3-methylpentanoate:NADP+ oxidoreductase (isomerizing) (EC 1.1.1.86), encoded by (Caproiciproducens_faecalis.CDS.3413 and Caproiciproducens_faecalis.CDS.1680 and Caproiciproducens_faecalis.CDS.1681) or (Caproiciproducens_faecalis.CDS.1681_mRNA and Caproiciproducens_faecalis.CDS.3413 and Caproiciproducens_faecalis.CDS.3413_mRNA and Caproiciproducens_faecalis.CDS.1680 and Caproiciproducens_faecalis.CDS.1680_mRNA and Caproiciproducens_faecalis.CDS.1681).
- 2-Aceto-2-hydroxybutanoate <-> (R)-3-Hydroxy-3-methyl-2-oxopentanoate in the cytosol. (S)-2-Aceto-2-hydroxybutanoate:NADP+ oxidoreductase (isomerizing) (EC 5.4.99.3, 1.1.1.86), encoded by (Caproiciproducens_faecalis.CDS.3413 and Caproiciproducens_faecalis.CDS.1680 and Caproiciproducens_faecalis.CDS.1681) or (Caproiciproducens_faecalis.CDS.1681_mRNA and Caproiciproducens_faecalis.CDS.3413 and Caproiciproducens_faecalis.CDS.3413_mRNA and Caproiciproducens_faecalis.CDS.1680 and Caproiciproducens_faecalis.CDS.1680_mRNA and Caproiciproducens_faecalis.CDS.1681).
- 3-Isopropylmalate <-> H2O + 2-Isopropylmaleate in the cytosol. 3-Isopropylmalate hydro-lyase (EC 4.2.1.33), encoded by Caproiciproducens_faecalis.CDS.2376_mRNA and Caproiciproducens_faecalis.CDS.476 and Caproiciproducens_faecalis.CDS.475 and Caproiciproducens_faecalis.CDS.2376 and Caproiciproducens_faecalis.CDS.474 and Caproiciproducens_faecalis.CDS.476_mRNA and Caproiciproducens_faecalis.CDS.475_mRNA and Caproiciproducens_faecalis.CDS.474_mRNA.
- 2-Isopropylmalate <-> H2O + 2-Isopropylmaleate in the cytosol. 2-Isopropylmalate hydro-lyase (EC 4.2.1.33), encoded by (Caproiciproducens_faecalis.CDS.476 and Caproiciproducens_faecalis.CDS.476_mRNA) or (Caproiciproducens_faecalis.CDS.2376_mRNA and Caproiciproducens_faecalis.CDS.475 and Caproiciproducens_faecalis.CDS.2376 and Caproiciproducens_faecalis.CDS.474 and Caproiciproducens_faecalis.CDS.475_mRNA and Caproiciproducens_faecalis.CDS.474_mRNA).
- NAD + 3-Isopropylmalate <-> NADH + H+ + 2-isopropyl-3-oxosuccinate in the cytosol. 3-Isopropylmalate:NAD+ oxidoreductase (EC 1.1.1.85), encoded by Caproiciproducens_faecalis.CDS.2521_mRNA and Caproiciproducens_faecalis.CDS.1485 and Caproiciproducens_faecalis.CDS.1485_mRNA and Caproiciproducens_faecalis.CDS.2521.
- H+ + 2-isopropyl-3-oxosuccinate -> CO2 + 4MOP in the cytosol. 2-Oxo-4-methyl-3-carboxypentanoate decarboxylation, no gene assigned.
- 2,3-Dihydroxy-3-methylvalerate -> H2O + 3MOP in the cytosol. (R)-2,3-Dihydroxy-3-methylpentanoate hydro-lyase (EC 4.2.1.9), encoded by Caproiciproducens_faecalis.CDS.32_mRNA and Caproiciproducens_faecalis.CDS.32 and Caproiciproducens_faecalis.CDS.727_mRNA and Caproiciproducens_faecalis.CDS.727.
- NADH + CO2 + 2-Oxobutyrate <-> NAD + D-erythro-3-Methylmalate in the cytosol. (2R,3S)-3-methylmalate:NAD+ oxidoreductase (EC 1.1.1.85), encoded by Caproiciproducens_faecalis.CDS.2521_mRNA and Caproiciproducens_faecalis.CDS.1485 and Caproiciproducens_faecalis.CDS.1485_mRNA and Caproiciproducens_faecalis.CDS.2521.
- NADP + 2,3-Dihydroxy-isovalerate <-> NADPH + H+ + 2-Oxo-3-hydroxyisovalerate in the cytosol. (R)-2,3-Dihydroxy-3-methylbutanoate:NADP+ oxidoreductase (isomerizing) (EC 1.1.1.86), encoded by (Caproiciproducens_faecalis.CDS.3413 and Caproiciproducens_faecalis.CDS.1680 and Caproiciproducens_faecalis.CDS.1681) or (Caproiciproducens_faecalis.CDS.1681_mRNA and Caproiciproducens_faecalis.CDS.3413 and Caproiciproducens_faecalis.CDS.3413_mRNA and Caproiciproducens_faecalis.CDS.1680 and Caproiciproducens_faecalis.CDS.1680_mRNA and Caproiciproducens_faecalis.CDS.1681).
- Pyruvate + H+ + 2-Oxobutyrate -> CO2 + 2-Aceto-2-hydroxybutanoate in the cytosol. pyruvate:2-oxobutanoate acetaldehydetransferase (decarboxylating) (EC 2.2.1.6), encoded by Caproiciproducens_faecalis.CDS.625_mRNA and Caproiciproducens_faecalis.CDS.1683 and Caproiciproducens_faecalis.CDS.1682 and Caproiciproducens_faecalis.CDS.1682_mRNA and Caproiciproducens_faecalis.CDS.3568_mRNA and Caproiciproducens_faecalis.CDS.3570 and Caproiciproducens_faecalis.CDS.625 and Caproiciproducens_faecalis.CDS.3570_mRNA and Caproiciproducens_faecalis.CDS.1683_mRNA and Caproiciproducens_faecalis.CDS.626_mRNA and Caproiciproducens_faecalis.CDS.626 and Caproiciproducens_faecalis.CDS.3568.
- 2 Pyruvate + H+ -> CO2 + (2S)-2-hydroxy-2-methyl-3-oxobutanoate in the cytosol. pyruvate:pyruvate acetaldehydetransferase (decarboxylating) (EC 4.1.3.18, 2.2.1.6), encoded by Caproiciproducens_faecalis.CDS.625_mRNA and Caproiciproducens_faecalis.CDS.1683 and Caproiciproducens_faecalis.CDS.1682 and Caproiciproducens_faecalis.CDS.1682_mRNA and Caproiciproducens_faecalis.CDS.3568_mRNA and Caproiciproducens_faecalis.CDS.3570 and Caproiciproducens_faecalis.CDS.625 and Caproiciproducens_faecalis.CDS.3570_mRNA and Caproiciproducens_faecalis.CDS.1683_mRNA and Caproiciproducens_faecalis.CDS.626_mRNA and Caproiciproducens_faecalis.CDS.626 and Caproiciproducens_faecalis.CDS.3568.
- (2R)-2,3-dihydroxy-3-methylbutanoate -> H2O + 3-Methyl-2-oxobutanoate in the cytosol. (R)-2,3-Dihydroxy-3-methylbutanoate hydro-lyase (EC 4.2.1.9), encoded by Caproiciproducens_faecalis.CDS.32_mRNA and Caproiciproducens_faecalis.CDS.32 and Caproiciproducens_faecalis.CDS.727_mRNA and Caproiciproducens_faecalis.CDS.727.
- H2O + Acetyl-CoA + 3-Methyl-2-oxobutanoate -> CoA + H+ + 2-Isopropylmalate in the cytosol. acetyl-CoA:3-methyl-2-oxobutanoate C-acetyltransferase (thioester-hydrolysing, carboxymethyl-forming) (EC 2.3.3.13, 4.1.3.12), encoded by Caproiciproducens_faecalis.CDS.1484 and Caproiciproducens_faecalis.CDS.1484_mRNA.

Genes: Caproiciproducens_faecalis.CDS.1484, Caproiciproducens_faecalis.CDS.1484_mRNA, Caproiciproducens_faecalis.CDS.3413, Caproiciproducens_faecalis.CDS.1680, Caproiciproducens_faecalis.CDS.1681, Caproiciproducens_faecalis.CDS.1681_mRNA, Caproiciproducens_faecalis.CDS.3413_mRNA, Caproiciproducens_faecalis.CDS.1680_mRNA, Caproiciproducens_faecalis.CDS.2376_mRNA, Caproiciproducens_faecalis.CDS.476, Caproiciproducens_faecalis.CDS.475, Caproiciproducens_faecalis.CDS.2376, Caproiciproducens_faecalis.CDS.474, Caproiciproducens_faecalis.CDS.476_mRNA, Caproiciproducens_faecalis.CDS.475_mRNA, Caproiciproducens_faecalis.CDS.474_mRNA, Caproiciproducens_faecalis.CDS.2521_mRNA, Caproiciproducens_faecalis.CDS.1485, Caproiciproducens_faecalis.CDS.1485_mRNA, Caproiciproducens_faecalis.CDS.2521, Caproiciproducens_faecalis.CDS.32_mRNA, Caproiciproducens_faecalis.CDS.32, Caproiciproducens_faecalis.CDS.727_mRNA, Caproiciproducens_faecalis.CDS.727, Caproiciproducens_faecalis.CDS.625_mRNA, Caproiciproducens_faecalis.CDS.1683, Caproiciproducens_faecalis.CDS.1682, Caproiciproducens_faecalis.CDS.1682_mRNA, Caproiciproducens_faecalis.CDS.3568_mRNA, Caproiciproducens_faecalis.CDS.3570, Caproiciproducens_faecalis.CDS.625, Caproiciproducens_faecalis.CDS.3570_mRNA, Caproiciproducens_faecalis.CDS.1683_mRNA, Caproiciproducens_faecalis.CDS.626_mRNA, Caproiciproducens_faecalis.CDS.626, Caproiciproducens_faecalis.CDS.3568

Subsystem: Valine, leucine and isoleucine biosynthesis